A KEGG organism pathway
Organism: Prosthecochloris sp. HL-130-GSB (Prokaryotes > Bacteria > Chlorobiota > Prosthecochloris)
Derived from the reference map by orthology, which does not show that the pathway is active here.

Reaction sequence 1
1) Oxaloacetate => Phosphoenolpyruvate. GTP + Oxaloacetate <=> GDP + Phosphoenolpyruvate + CO2 (R00431, EC 4.1.1.32). Catalysed by phosphoenolpyruvate carboxykinase (GTP): B9H02_00245. Alternatively: ITP + Oxaloacetate <=> IDP + Phosphoenolpyruvate + CO2 (R00726, EC 4.1.1.32). Catalysed by phosphoenolpyruvate carboxykinase (GTP): B9H02_00245.
2) Phosphoenolpyruvate <=> 2-Phospho-D-glycerate. 2-Phospho-D-glycerate <=> Phosphoenolpyruvate + H2O (R00658, EC 4.2.1.11). Catalysed by enolase 1/2/3: B9H02_01255.
3) 2-Phospho-D-glycerate <=> 3-Phospho-D-glycerate (R01518, EC 5.4.2.11). Catalysed by 2,3-bisphosphoglycerate-dependent phosphoglycerate mutase: B9H02_02865.
4) 3-Phospho-D-glycerate <=> 3-Phospho-D-glyceroyl phosphate. ATP + 3-Phospho-D-glycerate <=> ADP + 3-Phospho-D-glyceroyl phosphate (R01512, EC 2.7.2.3). Catalysed by phosphoglycerate kinase: B9H02_11175.
5) 3-Phospho-D-glyceroyl phosphate <=> D-Glyceraldehyde 3-phosphate. D-Glyceraldehyde 3-phosphate + Orthophosphate + NAD+ <=> 3-Phospho-D-glyceroyl phosphate + NADH + H+ (R01061, EC 1.2.1.12). Catalysed by glyceraldehyde 3-phosphate dehydrogenase (phosphorylating): B9H02_03825.
6) D-Glyceraldehyde 3-phosphate <=> Glycerone phosphate (R01015, EC 5.3.1.1). Catalysed by triosephosphate isomerase (TIM): B9H02_03915.
7) Glycerone phosphate + D-Glyceraldehyde 3-phosphate <=> D-Fructose 1,6-bisphosphate. D-Fructose 1,6-bisphosphate <=> Glycerone phosphate + D-Glyceraldehyde 3-phosphate (R01068, EC 4.1.2.13). Catalysed by fructose-bisphosphate aldolase, class II: B9H02_06150.
8) D-Fructose 1,6-bisphosphate => D-Fructose 6-phosphate. D-Fructose 1,6-bisphosphate + H2O <=> D-Fructose 6-phosphate + Orthophosphate (R00762, EC 3.1.3.11). Catalysed by fructose-1,6-bisphosphatase I: B9H02_03335.

Reaction sequence 2 (genes listed for only part of it)
1) alpha-D-Glucose => alpha-D-Glucose 6-phosphate. ATP + alpha-D-Glucose <=> ADP + alpha-D-Glucose 6-phosphate (R01786, EC 2.7.1.2). Catalysed by glucokinase: B9H02_10035.
2) alpha-D-Glucose 6-phosphate <=> D-Fructose 6-phosphate (R13199, EC 5.3.1.9). Catalysed by glucose-6-phosphate isomerase: B9H02_04910.
3) D-Fructose 6-phosphate => D-Fructose 1,6-bisphosphate. ATP + D-Fructose 6-phosphate <=> ADP + D-Fructose 1,6-bisphosphate (R00756, EC 2.7.1.11). Catalysed by 6-phosphofructokinase 1: B9H02_02545.
4) D-Fructose 1,6-bisphosphate <=> Glycerone phosphate + D-Glyceraldehyde 3-phosphate. Reaction R01068 (B9H02_06150), as in step 7 of reaction sequence 1.
5) Glycerone phosphate <=> D-Glyceraldehyde 3-phosphate. Reaction R01015 (B9H02_03915), as in step 6 of reaction sequence 1.
6) D-Glyceraldehyde 3-phosphate <=> 3-Phospho-D-glyceroyl phosphate. Reaction R01061 (B9H02_03825), as in step 5 of reaction sequence 1.
7) 3-Phospho-D-glyceroyl phosphate <=> 3-Phospho-D-glycerate. Reaction R01512 (B9H02_11175), as in step 4 of reaction sequence 1.
8) 3-Phospho-D-glycerate <=> 2-Phospho-D-glycerate. Reaction R01518 (B9H02_02865), as in step 3 of reaction sequence 1.
9) 2-Phospho-D-glycerate <=> Phosphoenolpyruvate. Reaction R00658 (B9H02_01255), as in step 2 of reaction sequence 1.
10) Phosphoenolpyruvate => Pyruvate. Reaction R00200. No gene is listed for this step.

Further reactions
Pyruvate <=> Acetyl-CoA. 2 Reduced ferredoxin + Acetyl-CoA + CO2 + 2 H+ <=> 2 Oxidized ferredoxin + Pyruvate + CoA (R01196, EC 1.2.7.1, 1.2.7.11). Catalysed by 2-oxoglutarate/2-oxoacid ferredoxin oxidoreductase subunit alpha: B9H02_01365, B9H02_04430; 2-oxoglutarate/2-oxoacid ferredoxin oxidoreductase subunit beta: B9H02_01360, B9H02_04435; pyruvate-ferredoxin/flavodoxin oxidoreductase: B9H02_02450.
beta-D-Glucose => beta-D-Glucose 6-phosphate. ATP + beta-D-Glucose <=> ADP + beta-D-Glucose 6-phosphate (R01600, EC 2.7.1.2). Catalysed by glucokinase: B9H02_10035.
alpha-D-Glucose 6-phosphate <=> beta-D-Glucose 6-phosphate (R02739, EC 5.3.1.9). Catalysed by glucose-6-phosphate isomerase: B9H02_04910.
alpha-D-Glucose 6-phosphate <=> beta-D-Fructose 6-phosphate (R02740, EC 5.3.1.9). Catalysed by glucose-6-phosphate isomerase: B9H02_04910.
Pyruvate <=> Phosphoenolpyruvate. ATP + Pyruvate + Orthophosphate <=> AMP + Phosphoenolpyruvate + Diphosphate (R00206, EC 2.7.9.1). Catalysed by pyruvate, orthophosphate dikinase: B9H02_02215.
Acetate => Acetyl-CoA. ATP + Acetate + CoA <=> AMP + Diphosphate + Acetyl-CoA (R00235, EC 6.2.1.1). Catalysed by acetyl-CoA synthetase: B9H02_02345.
Acetaldehyde <=> Acetate. Acetaldehyde + NAD+ + H2O <=> Acetate + NADH + H+ (R00710, EC 1.2.1.3). Catalysed by aldehyde dehydrogenase (NAD+): B9H02_09630.
D-Glucose 1-phosphate => alpha-D-Glucose. D-Glucose 1-phosphate + H2O <=> alpha-D-Glucose + Orthophosphate (R00947, EC 3.1.3.10). Catalysed by glucose-1-phosphatase: B9H02_09935.

The pathway described above: Glycolysis / Gluconeogenesis - Prosthecochloris sp. HL-130-GSB
KEGG pathway prs00010
Class: Metabolism > Carbohydrate metabolism

Modules complete in this genome
Gluconeogenesis, oxaloacetate => fructose-6P (M00003)
Pyruvate oxidation, pyruvate => acetyl-CoA (M00307)
